Microbial metabolism in diverse environments - Pandoraea faecigallinarum (part 2 of 3)
KEGG pathway pfg01120
Organism: Pandoraea faecigallinarum (Prokaryotes > Bacteria > Betaproteobacteria > Pandoraea)
The steps and any description are KEGG's general ones. This genome's genes are matched to them by orthology.

Further reactions:
Delta1-Piperideine-2-carboxylate <=> L-Pipecolate. L-Pipecolate + NADP+ <=> Delta1-Piperideine-2-carboxylate + NADPH + H+ (R02203, EC 1.5.1.1). Catalysed by 1-piperideine-2-carboxylate/1-pyrroline-2-carboxylate reductase [NAD(P)H]: AB870_11355.
L-2-Aminoadipate 6-semialdehyde <=> L-2-Aminoadipate (R13037). Catalysed by L-aminoadipate-semialdehyde dehydrogenase: AB870_14475.
p-Tolualdehyde <=> Toluate. p-Tolualdehyde + NADP+ + H2O <=> Toluate + NADPH + H+ (R05289, EC 1.2.1.28). Catalysed by benzaldehyde dehydrogenase (NAD): AB870_12600.
2-Methylbenzaldehyde <=> o-Toluate. 2-Methylbenzaldehyde + NADP+ + H2O <=> o-Toluate + NADPH + H+ (R05663, EC 1.2.1.28). Catalysed by benzaldehyde dehydrogenase (NAD): AB870_12600.
3-Methylbenzaldehyde <=> m-Methylbenzoate. 3-Methylbenzaldehyde + NADP+ + H2O <=> m-Methylbenzoate + NADPH + H+ (R05664, EC 1.2.1.28). Catalysed by benzaldehyde dehydrogenase (NAD): AB870_12600.
Acetyl phosphate <=> Acetyl-CoA. Acetyl-CoA + Orthophosphate <=> CoA + Acetyl phosphate (R00230, EC 2.3.1.8). Catalysed by phosphate acetyltransferase: AB870_15100.
Acetate <=> Acetyl-CoA. ATP + Acetate + CoA <=> AMP + Diphosphate + Acetyl-CoA (R00235, EC 6.2.1.1). Catalysed by acetyl-CoA synthetase: AB870_01500, AB870_02135, AB870_15915, AB870_18295.
10-Formyltetrahydrofolate <=> 5,10-Methenyltetrahydrofolate. 5,10-Methenyltetrahydrofolate + H2O <=> 10-Formyltetrahydrofolate + H+ (R01655, EC 3.5.4.9). Catalysed by methylenetetrahydrofolate dehydrogenase (NADP+) / methenyltetrahydrofolate cyclohydrolase: AB870_20485.
5,10-Methenyltetrahydrofolate <=> 5,10-Methylenetetrahydrofolate. 5,10-Methylenetetrahydrofolate + NADP+ <=> 5,10-Methenyltetrahydrofolate + NADPH (R01220, EC 1.5.1.5). Catalysed by methylenetetrahydrofolate dehydrogenase (NADP+) / methenyltetrahydrofolate cyclohydrolase: AB870_20485.
5,10-Methylenetetrahydrofolate <=> 5-Methyltetrahydrofolate. 5-Methyltetrahydrofolate + NAD+ <=> 5,10-Methylenetetrahydrofolate + NADH + H+ (R07168, EC 1.5.1.54). Catalysed by methylenetetrahydrofolate reductase (NADH): AB870_12760.
E-Phenylitaconyl-CoA <=> (2S)-[(R)-Hydroxy(phenyl)methyl]succinyl-CoA. E-Phenylitaconyl-CoA + H2O <=> (2S)-[(R)-Hydroxy(phenyl)methyl]succinyl-CoA (R05599, EC 4.2.1.180). Catalysed by (E)-benzylidenesuccinyl-CoA hydratase: AB870_22545.
Naphthalene <=> cis-1,2-Dihydronaphthalene-1,2-diol. Naphthalene + Oxygen + NADH + H+ <=> cis-1,2-Dihydronaphthalene-1,2-diol + NAD+ (R02968, EC 1.14.12.12). Catalysed by naphthalene 1,2-dioxygenase ferredoxin component: AB870_06320; naphthalene 1,2-dioxygenase ferredoxin reductase component: AB870_06335.
2,5-Dihydroxypyridine <=> N-Formylmaleamic acid. 2,5-Dihydroxypyridine + Oxygen <=> N-Formylmaleamic acid (R09125, EC 1.13.11.9). Catalysed by 2,5-dihydroxypyridine 5,6-dioxygenase: AB870_04880.
(2R)-3-Sulfolactate <=> 3-Sulfopyruvate. (2R)-3-Sulfolactate + NAD+ <=> 3-Sulfopyruvate + NADH + H+ (R07136, EC 1.1.1.37). Catalysed by malate dehydrogenase: AB870_19960.
L-Aspartate <=> 4-Phospho-L-aspartate. ATP + L-Aspartate <=> ADP + 4-Phospho-L-aspartate (R00480, EC 2.7.2.4). Catalysed by aspartate kinase: AB870_20195.
4-Phospho-L-aspartate <=> L-Aspartate 4-semialdehyde. L-Aspartate 4-semialdehyde + Orthophosphate + NADP+ <=> 4-Phospho-L-aspartate + NADPH + H+ (R02291, EC 1.2.1.11). Catalysed by aspartate-semialdehyde dehydrogenase: AB870_20020.
3,4-Dihydroxyphenylacetate <=> 2-Hydroxy-5-carboxymethylmuconate semialdehyde. 3,4-Dihydroxyphenylacetate + Oxygen <=> 2-Hydroxy-5-carboxymethylmuconate semialdehyde (R03303, EC 1.13.11.15). Catalysed by 3,4-dihydroxyphenylacetate 2,3-dioxygenase: AB870_09955.
2,3-Dihydroxy-p-cumate <=> 2-Hydroxy-3-carboxy-6-oxo-7-methylocta-2,4-dienoate. 2,3-Dihydroxy-p-cumate + Oxygen <=> 2-Hydroxy-3-carboxy-6-oxo-7-methylocta-2,4-dienoate (R05248, EC 1.13.11.-). Catalysed by 2,3-dihydroxy-p-cumate/2,3-dihydroxybenzoate 3,4-dioxygenase: AB870_14520.
2-Hydroxy-3-carboxy-6-oxo-7-methylocta-2,4-dienoate <=> 2-Hydroxy-6-oxo-7-methylocta-2,4-dienoate. 2-Hydroxy-3-carboxy-6-oxo-7-methylocta-2,4-dienoate <=> 2-Hydroxy-6-oxo-7-methylocta-2,4-dienoate + CO2 (R05377, EC 4.1.1.-). Catalysed by HCOMODA/2-hydroxy-3-carboxy-muconic semialdehyde decarboxylase: AB870_14525.
2-Dehydro-3-deoxy-D-gluconate <=> 2-Dehydro-3-deoxy-6-phospho-D-gluconate. ATP + 2-Dehydro-3-deoxy-D-gluconate <=> ADP + 2-Dehydro-3-deoxy-6-phospho-D-gluconate (R01541, EC 2.7.1.45). Catalysed by 2-dehydro-3-deoxygluconokinase: AB870_01210.
3-Oxopropanoate <=> Acetyl-CoA. 3-Oxopropanoate + CoA + NAD+ <=> Acetyl-CoA + CO2 + NADH + H+ (R00705, EC 1.2.1.18, 1.2.1.27). Catalysed by malonate-semialdehyde dehydrogenase (acetylating) / methylmalonate-semialdehyde dehydrogenase: AB870_03195, AB870_07520.
3-Oxopropanoate <=> Acetyl-CoA. 3-Oxopropanoate + CoA + NADP+ <=> Acetyl-CoA + CO2 + NADPH + H+ (R00706, EC 1.2.1.18). Catalysed by malonate-semialdehyde dehydrogenase (acetylating) / methylmalonate-semialdehyde dehydrogenase: AB870_03195, AB870_07520.
(S)-Malate <=> Pyruvate + CO2. (S)-Malate + NADP+ <=> Pyruvate + CO2 + NADPH + H+ (R00216, EC 1.1.1.40). Catalysed by malate dehydrogenase (oxaloacetate-decarboxylating)(NADP+): AB870_06090, AB870_08230, AB870_10155.
2-Oxo-2,3-dihydrofuran-5-acetate <=> 3-Oxoadipate. 2-Oxo-2,3-dihydrofuran-5-acetate + H2O <=> 3-Oxoadipate (R02991, EC 3.1.1.24). Catalysed by 3-oxoadipate enol-lactonase: AB870_13525, AB870_16435.
Benzaldehyde <=> Benzoate. Benzaldehyde + NAD+ + H2O <=> Benzoate + NADH + H+ (R01419, EC 1.2.1.28). Catalysed by benzaldehyde dehydrogenase (NAD): AB870_12600.
Phthalate <=> cis-4,5-Dihydroxycyclohexa-1(6),2-diene-1,2-dicarboxylate. Phthalate + Oxygen + NADH + H+ <=> cis-4,5-Dihydroxycyclohexa-1(6),2-diene-1,2-dicarboxylate + NAD+ (R03630, EC 1.14.12.7). Catalysed by phthalate 4,5-dioxygenase: AB870_18750.
4,5-Dihydroxyphthalate <=> 3,4-Dihydroxybenzoate. 4,5-Dihydroxyphthalate <=> 3,4-Dihydroxybenzoate + CO2 (R01635, EC 4.1.1.55). Catalysed by 4,5-dihydroxyphthalate decarboxylase: AB870_17975.
Thiosulfate <=> Sulfate. Thiosulfate + 5 H2O + 8 Ferricytochrome c <=> 2 Sulfate + 8 Ferrocytochrome c + 10 H+ (R10151). Catalysed by L-cysteine S-thiosulfotransferase: AB870_10495; L-cysteine S-thiosulfotransferase: AB870_10490; S-sulfosulfanyl-L-cysteine sulfohydrolase: AB870_10480; sulfane dehydrogenase subunit SoxC: AB870_10520; sulfur-oxidizing protein SoxY: AB870_10505; sulfur-oxidizing protein SoxZ: AB870_10500; S-disulfanyl-L-cysteine oxidoreductase SoxD: AB870_10515.
Hydrogen sulfide <=> Sulfur. Hydrogen sulfide + 2 Ferricytochrome c <=> Sulfur + 2 Ferrocytochrome c + 2 H+ (R09499, EC 1.8.2.3). Catalysed by sulfide dehydrogenase [flavocytochrome c] flavoprotein chain: AB870_10535; cytochrome subunit of sulfide dehydrogenase: AB870_26110.
Acetaldehyde <=> Acetate. Acetaldehyde + NAD+ + H2O <=> Acetate + NADH + H+ (R00710, EC 1.2.1.3). Catalysed by aldehyde dehydrogenase (NAD+): AB870_04160, AB870_17680, AB870_21780.
Acetaldehyde <=> Acetate. Acetaldehyde + NADP+ + H2O <=> Acetate + NADPH + H+ (R00711, EC 1.2.1.-). Catalysed by aldehyde dehydrogenase: AB870_09115.
Glycolate <=> Glyoxylate. Glycolate + NADP+ <=> Glyoxylate + NADPH + H+ (R00465, EC 1.1.1.79). Catalysed by glyoxylate/hydroxypyruvate/2-ketogluconate reductase: AB870_07205, AB870_15560; glyoxylate/hydroxypyruvate reductase: AB870_13295, AB870_14620.
Glycolate <=> Glyoxylate. Glycolate + Oxygen <=> Glyoxylate + Hydrogen peroxide (R00475, EC 1.1.3.15). Catalysed by glycolate dehydrogenase FAD-linked subunit: AB870_06735, AB870_07250; glycolate dehydrogenase FAD-binding subunit: AB870_06745, AB870_07255; glycolate dehydrogenase iron-sulfur subunit: AB870_07260.
Glycolate <=> Glyoxylate. Glycolate + Acceptor <=> Glyoxylate + Reduced acceptor (R00476, EC 1.1.99.14). Catalysed by glycolate dehydrogenase FAD-linked subunit: AB870_06735, AB870_07250; glycolate dehydrogenase FAD-binding subunit: AB870_06745, AB870_07255; glycolate dehydrogenase iron-sulfur subunit: AB870_07260.
Succinate + 2-Hydroxy-2,4-pentadienoate <=> 2-Hydroxy-6-oxonona-2,4-diene-1,9-dioate. 2-Hydroxy-2,4-pentadienoate + Succinate <=> 2-Hydroxy-6-oxonona-2,4-diene-1,9-dioate + H2O (R02603, EC 3.7.1.14). Catalysed by 2-hydroxy-6-oxonona-2,4-dienedioate hydrolase: AB870_09240.
Succinate <=> Succinyl-CoA. Succinyl-CoA + Acetate <=> Acetyl-CoA + Succinate (R10343, EC 2.8.3.18). Catalysed by succinyl-CoA:acetate CoA-transferase: AB870_02520.
Fumarate + Acetoacetate <=> 4-Fumarylacetoacetate. Acetoacetate + Fumarate <=> 4-Fumarylacetoacetate + H2O (R01364, EC 3.7.1.2). Catalysed by fumarylacetoacetase: AB870_00520; fumarylacetoacetate (FAA) hydrolase: AB870_13545.
(S)-Malate <=> Glyoxylate. (S)-Malate + CoA <=> Acetyl-CoA + H2O + Glyoxylate (R00472, EC 2.3.3.9). Catalysed by malate synthase: AB870_11805, AB870_21360.
Pyruvate <=> Phosphoenolpyruvate. ATP + Pyruvate <=> ADP + Phosphoenolpyruvate (R00200, EC 2.7.1.40). Catalysed by pyruvate kinase: AB870_05100.
Phosphoenolpyruvate <=> 3-Phosphonopyruvate (R00661, EC 5.4.2.9). Catalysed by phosphoenolpyruvate phosphomutase: AB870_18110.
3-Phosphonopyruvate <=> Phosphonoacetaldehyde. 3-Phosphonopyruvate <=> Phosphonoacetaldehyde + CO2 (R04053, EC 4.1.1.82). Catalysed by phosphonopyruvate decarboxylase: AB870_18105.
Phosphonoacetaldehyde <=> Phosphonoacetate. Phosphonoacetaldehyde + NAD+ + H2O <=> Phosphonoacetate + NADH + H+ (R04251, EC 1.2.1.-). Catalysed by phosphonoacetaldehyde dehydrogenase: AB870_14325.
Phosphonoacetate <=> Acetate. Phosphonoacetate + H2O <=> Acetate + Orthophosphate (R00318, EC 3.11.1.2). Catalysed by phosphonoacetate hydrolase: AB870_14320.
Pyruvate <=> Acetyl-CoA. Pyruvate + CoA + NAD+ <=> Acetyl-CoA + CO2 + NADH + H+ (R00209, EC 1.2.1.104). Catalysed by pyruvate dehydrogenase E1 component: AB870_07560, AB870_20500; dihydrolipoyl dehydrogenase: AB870_01425, AB870_20515; pyruvate dehydrogenase E2 component (dihydrolipoyllysine-residue acetyltransferase): AB870_20505.
Pyruvate + Succinate semialdehyde <=> 2,4-Dihydroxyhept-2-enedioate. Succinate semialdehyde + Pyruvate <=> 2,4-Dihydroxyhept-2-enedioate (R01647, EC 4.1.2.52). Catalysed by 4-hydroxy-2-oxoheptanedioate aldolase: AB870_09965.
Succinate semialdehyde <=> Succinate. Succinate semialdehyde + NAD+ + H2O <=> Succinate + NADH + H+ (R00713, EC 1.2.1.16). Catalysed by succinate-semialdehyde dehydrogenase / glutarate-semialdehyde dehydrogenase: gabD, AB870_17925, AB870_22730.
Succinate semialdehyde <=> Succinate. Succinate semialdehyde + NADP+ + H2O <=> Succinate + NADPH + H+ (R00714, EC 1.2.1.16, 1.2.1.79). Catalysed by succinate-semialdehyde dehydrogenase / glutarate-semialdehyde dehydrogenase: gabD, AB870_17925, AB870_22730.
(S)-3-Hydroxybutanoyl-CoA <=> Acetoacetyl-CoA. (S)-3-Hydroxybutanoyl-CoA + NADP+ <=> Acetoacetyl-CoA + NADPH + H+ (R01976, EC 1.1.1.157). Catalysed by 3-hydroxybutyryl-CoA dehydrogenase: AB870_13245, AB870_19890.
2-Hydroxymuconate semialdehyde <=> 3-Carboxy-2-hydroxymuconate semialdehyde. 2-Hydroxymuconate semialdehyde + CO2 <=> 3-Carboxy-2-hydroxymuconate semialdehyde (R02763, EC 4.1.1.-). Catalysed by HCOMODA/2-hydroxy-3-carboxy-muconic semialdehyde decarboxylase: AB870_14525.
Oxaloacetate <=> Phosphoenolpyruvate. GTP + Oxaloacetate <=> GDP + Phosphoenolpyruvate + CO2 (R00431, EC 4.1.1.32). Catalysed by phosphoenolpyruvate carboxykinase (GTP): AB870_12075.
Oxaloacetate <=> Phosphoenolpyruvate. ITP + Oxaloacetate <=> IDP + Phosphoenolpyruvate + CO2 (R00726, EC 4.1.1.32). Catalysed by phosphoenolpyruvate carboxykinase (GTP): AB870_12075.
Adipyl-CoA <=> 5-Carboxy-2-pentenoyl-CoA. Adipyl-CoA + FAD <=> 5-Carboxy-2-pentenoyl-CoA + FADH2 (R06943, EC 1.3.99.-). Catalysed by acyl-CoA dehydrogenase: AB870_05485.
L-Glutamate <=> L-Glutamine. 2 L-Glutamate + NADP+ <=> L-Glutamine + 2-Oxoglutarate + NADPH + H+ (R00114, EC 1.4.1.13). Catalysed by glutamate synthase (NADPH) large chain: AB870_09600; glutamate synthase (NADPH) small chain: gltD.
L-Glutamate <=> 2-Oxoglutarate. L-Glutamate + NAD+ + H2O <=> 2-Oxoglutarate + Ammonia + NADH + H+ (R00243, EC 1.4.1.2, 1.4.1.3). Catalysed by glutamate dehydrogenase (NAD(P)+): AB870_15430; glutamate dehydrogenase: AB870_03750.
2-Oxoglutarate <=> Succinyl-CoA. 2-Oxoglutarate + CoA + NAD+ <=> Succinyl-CoA + CO2 + NADH + H+ (R08549, EC 1.2.1.105). Catalysed by 2-oxoglutarate dehydrogenase E1 component: AB870_01435; dihydrolipoyl dehydrogenase: AB870_01425, AB870_20515; 2-oxoglutarate dehydrogenase E2 component (dihydrolipoamide succinyltransferase): AB870_01430.
L-Glutamate <=> L-Glutamyl-tRNA(Glu). tRNA(Glu) + L-Glutamate + ATP <=> L-Glutamyl-tRNA(Glu) + Diphosphate + AMP (R05578, EC 6.1.1.17). Catalysed by glutamyl-tRNA synthetase: AB870_20135.
L-Glutamyl-tRNA(Glu) <=> (S)-4-Amino-5-oxopentanoate. L-Glutamyl-tRNA(Glu) + NADPH + H+ <=> (S)-4-Amino-5-oxopentanoate + tRNA(Glu) + NADP+ (R04109, EC 1.2.1.70). Catalysed by glutamyl-tRNA reductase: AB870_08905.
(S)-4-Amino-5-oxopentanoate <=> 5-Aminolevulinate. 5-Aminolevulinate <=> (S)-4-Amino-5-oxopentanoate (R02272, EC 5.4.3.8). Catalysed by glutamate-1-semialdehyde 2,1-aminomutase: AB870_16855.
5-Aminolevulinate <=> Porphobilinogen. 2 5-Aminolevulinate <=> Porphobilinogen + 2 H2O (R00036, EC 4.2.1.24). Catalysed by porphobilinogen synthase: AB870_09710.
Porphobilinogen <=> Hydroxymethylbilane. 4 Porphobilinogen + H2O <=> Hydroxymethylbilane + 4 Ammonia (R00084, EC 2.5.1.61). Catalysed by hydroxymethylbilane synthase: AB870_17645.
Uroporphyrinogen III <=> Precorrin 2. 2 S-Adenosyl-L-methionine + Uroporphyrinogen III <=> 2 S-Adenosyl-L-homocysteine + Precorrin 2 (R03194, EC 2.1.1.107). Catalysed by uroporphyrin-III C-methyltransferase: AB870_05465, AB870_17225.
Isocitrate <=> Glyoxylate. Isocitrate <=> Succinate + Glyoxylate (R00479, EC 4.1.3.1). Catalysed by isocitrate/methylisocitrate lyase: AB870_21345.
3-Phospho-D-glycerate <=> 3-Phosphonooxypyruvate. 3-Phospho-D-glycerate + NAD+ <=> 3-Phosphonooxypyruvate + NADH + H+ (R01513, EC 1.1.1.95). Catalysed by D-3-phosphoglycerate dehydrogenase / 2-oxoglutarate reductase: AB870_12070.
Glycerone phosphate <=> Methylglyoxal. Glycerone phosphate <=> Methylglyoxal + Orthophosphate (R01016, EC 4.2.3.3). Catalysed by methylglyoxal synthase: AB870_05750.
D-Ribose 5-phosphate <=> 5-Phospho-alpha-D-ribose 1-diphosphate. ATP + D-Ribose 5-phosphate <=> AMP + 5-Phospho-alpha-D-ribose 1-diphosphate (R01049, EC 2.7.6.1). Catalysed by ribose-phosphate pyrophosphokinase: AB870_14085.
D-Lysine <=> 6-Amino-2-oxohexanoate. D-Lysine + 2-Oxo acid <=> 6-Amino-2-oxohexanoate + D-Amino acid (R02851, EC 2.6.1.21). Catalysed by D-alanine transaminase: AB870_13665.
Delta1-Piperideine-2-carboxylate <=> L-Pipecolate. L-Pipecolate + NAD+ <=> Delta1-Piperideine-2-carboxylate + NADH + H+ (R02201, EC 1.5.1.1). Catalysed by 1-piperideine-2-carboxylate/1-pyrroline-2-carboxylate reductase [NAD(P)H]: AB870_11355.
L-Serine <=> O-Acetyl-L-serine. L-Serine + Acetyl-CoA <=> O-Acetyl-L-serine + CoA (R00586, EC 2.3.1.30). Catalysed by serine O-acetyltransferase: AB870_20150, AB870_22865.
L-Serine <=> 5,10-Methylenetetrahydromethanopterin. L-Serine + 5,6,7,8-Tetrahydromethanopterin <=> 5,10-Methylenetetrahydromethanopterin + Glycine + H2O (R09099, EC 2.1.2.1). Catalysed by glycine hydroxymethyltransferase: glyA.
2-Phospho-D-glycerate <=> 3-Phospho-D-glycerate (R01518, EC 5.4.2.11). Catalysed by 2,3-bisphosphoglycerate-dependent phosphoglycerate mutase: gpmA (AB870_13830); 2,3-bisphosphoglycerate-dependent phosphoglycerate mutase: AB870_15530.
alpha-D-Glucose 6-phosphate <=> beta-D-Fructose 6-phosphate (R02740, EC 5.3.1.9). Catalysed by glucose-6-phosphate isomerase: AB870_00810.
Homogentisate <=> 4-Maleylacetoacetate. Homogentisate + Oxygen <=> 4-Maleylacetoacetate (R02519, EC 1.13.11.5). Catalysed by homogentisate 1,2-dioxygenase: AB870_00525.
4-Maleylacetoacetate <=> 4-Fumarylacetoacetate (R03181, EC 5.2.1.2). Catalysed by maleylacetoacetate isomerase: AB870_14020, AB870_14585.
2,5-Dihydroxybenzoate <=> Maleylpyruvate. 2,5-Dihydroxybenzoate + Oxygen <=> Maleylpyruvate (R02656, EC 1.13.11.4). Catalysed by gentisate 1,2-dioxygenase: AB870_14595.
3-Fumarylpyruvate <=> Fumarate + Pyruvate. 3-Fumarylpyruvate + H2O <=> Fumarate + Pyruvate (R01085, EC 3.7.1.20). Catalysed by fumarylpyruvate hydrolase: AB870_02355, AB870_14590.
4-Hydroxybenzoate <=> Phenol. 4-Hydroxybenzoate <=> Phenol + CO2 (R01238, EC 4.1.1.61). Catalysed by flavin prenyltransferase: AB870_08925.
3,4-Dihydroxybenzoate <=> 3-Carboxy-cis,cis-muconate. 3,4-Dihydroxybenzoate + Oxygen <=> 3-Carboxy-cis,cis-muconate (R01631, EC 1.13.11.3). Catalysed by protocatechuate 3,4-dioxygenase, alpha subunit: AB870_16420; protocatechuate 3,4-dioxygenase, beta subunit: AB870_16415.
Formate <=> CO2. Formate + NAD+ <=> H+ + CO2 + NADH (R00519, EC 1.17.1.9). Catalysed by formate dehydrogenase: AB870_14860; formate dehydrogenase major subunit: AB870_18455, AB870_18645, AB870_21900; formate dehydrogenase iron-sulfur subunit: AB870_18460, AB870_18655, AB870_21895; formate dehydrogenase subunit delta: AB870_18450, AB870_21910; formate dehydrogenase subunit gamma: AB870_18465, AB870_18660, AB870_21890.
4-Hydroxybenzoate <=> 3,4-Dihydroxybenzoate. 4-Hydroxybenzoate + Oxygen + NADPH + H+ <=> 3,4-Dihydroxybenzoate + NADP+ + H2O (R01298, EC 1.14.13.2). Catalysed by p-hydroxybenzoate 3-monooxygenase: AB870_16445.
Benzoyl-CoA <=> 2,3-Epoxy-2,3-dihydrobenzoyl-CoA. Benzoyl-CoA + NADPH + H+ + Oxygen <=> 2,3-Epoxy-2,3-dihydrobenzoyl-CoA + NADP+ + H2O (R09555, EC 1.14.13.208). Catalysed by benzoyl-CoA 2,3-epoxidase subunit A: AB870_04225; benzoyl-CoA 2,3-epoxidase subunit B: AB870_04230.
4-Hydroxybenzoate <=> 4-Hydroxybenzoyl-CoA. 4-Hydroxybenzoyl-CoA + H2O <=> 4-Hydroxybenzoate + CoA (R01301, EC 3.1.2.23). Catalysed by 4-hydroxybenzoyl-CoA thioesterase: AB870_03390.
Benzoate <=> Benzoyl-CoA. ATP + Benzoate + CoA <=> AMP + Diphosphate + Benzoyl-CoA (R01422, EC 6.2.1.25). Catalysed by benzoate-CoA ligase: AB870_04255.
2,3-Dihydroxybenzoate <=> 3-Carboxy-2-hydroxymuconate semialdehyde. 2,3-Dihydroxybenzoate + Oxygen <=> 3-Carboxy-2-hydroxymuconate semialdehyde (R01507, EC 1.13.11.14). Catalysed by 2,3-dihydroxy-p-cumate/2,3-dihydroxybenzoate 3,4-dioxygenase: AB870_14520.
3-Hydroxybenzoate <=> 2,5-Dihydroxybenzoate. 3-Hydroxybenzoate + Oxygen + NADH + H+ <=> 2,5-Dihydroxybenzoate + NAD+ + H2O (R02589, EC 1.14.13.24). Catalysed by 3-hydroxybenzoate 6-monooxygenase: AB870_14580.
S-(Hydroxymethyl)glutathione <=> S-Formylglutathione. S-(Hydroxymethyl)glutathione + NAD+ <=> S-Formylglutathione + NADH + H+ (R06983, EC 1.1.1.284). Catalysed by S-(hydroxymethyl)glutathione dehydrogenase / alcohol dehydrogenase: AB870_07455.
S-Formylglutathione <=> Formate. S-Formylglutathione + H2O <=> Formate + Glutathione (R00527, EC 3.1.2.12). Catalysed by S-formylglutathione hydrolase: AB870_20720.
3-Hydroxybenzaldehyde <=> 3-Hydroxybenzoate. 3-Hydroxybenzaldehyde + NAD+ + H2O <=> 3-Hydroxybenzoate + NADH + H+ (R07667, EC 1.2.1.28). Catalysed by benzaldehyde dehydrogenase (NAD): AB870_12600.
4-Hydroxybenzaldehyde <=> 4-Hydroxybenzoate. 4-Hydroxybenzaldehyde + NAD+ + H2O <=> 4-Hydroxybenzoate + NADH + H+ (R01293, EC 1.2.1.28). Catalysed by benzaldehyde dehydrogenase (NAD): AB870_12600.
D-Gluconic acid <=> 6-Phospho-D-gluconate. ATP + D-Gluconic acid <=> ADP + 6-Phospho-D-gluconate (R01737, EC 2.7.1.12). Catalysed by gluconokinase: AB870_15585.
D-Gluconic acid <=> 2-Keto-D-gluconic acid. D-Gluconic acid + NADP+ <=> 2-Keto-D-gluconic acid + NADPH + H+ (R01739, EC 1.1.1.215). Catalysed by glyoxylate/hydroxypyruvate/2-ketogluconate reductase: AB870_07205, AB870_15560.
D-Gluconic acid <=> 2-Keto-D-gluconic acid. D-Gluconic acid + FAD <=> 2-Keto-D-gluconic acid + FADH2 (R01741, EC 1.1.99.3). Catalysed by gluconate 2-dehydrogenase alpha chain: AB870_19035; gluconate 2-dehydrogenase gamma chain: AB870_19030; gluconate 2-dehydrogenase (acceptor) , cytochrome c subunit: AB870_19040.
L-Aspartate 4-semialdehyde <=> (2S,4S)-4-Hydroxy-2,3,4,5-tetrahydrodipicolinate. L-Aspartate 4-semialdehyde + Pyruvate <=> (2S,4S)-4-Hydroxy-2,3,4,5-tetrahydrodipicolinate + H2O (R10147, EC 4.3.3.7). Catalysed by 4-hydroxy-tetrahydrodipicolinate synthase: AB870_00265, AB870_16890, AB870_17705, AB870_19695, AB870_23050.
2-Oxohept-3-enedioate <=> 2,4-Dihydroxyhept-2-enedioate. 2-Oxohept-3-enedioate + H2O <=> 2,4-Dihydroxyhept-2-enedioate (R04132, EC 4.2.1.-). Catalysed by 2-oxo-hept-3-ene-1,7-dioate hydratase: AB870_09970.
3-Hydroxypimeloyl-CoA <=> 3-Oxopimeloyl-CoA. 3-Hydroxypimeloyl-CoA + NAD+ <=> 3-Oxopimeloyl-CoA + NADH + H+ (R05305, EC 1.1.1.35). Catalysed by 3-hydroxyacyl-CoA dehydrogenase: AB870_00735, AB870_15400.
3-Oxopimeloyl-CoA <=> Glutaryl-CoA. 3-Oxopimeloyl-CoA + CoA <=> Glutaryl-CoA + Acetyl-CoA (R05586, EC 2.3.1.16). Catalysed by acetyl-CoA acyltransferase: AB870_15405, AB870_22475.
Xanthine <=> Urate. Xanthine + NAD+ + H2O <=> Urate + NADH + H+ (R02103, EC 1.17.1.4). Catalysed by xanthine dehydrogenase small subunit: AB870_03905; xanthine dehydrogenase large subunit: AB870_03910.
(S)-Allantoin <=> Allantoate. (S)-Allantoin + H2O <=> Allantoate (R02425, EC 3.5.2.5). Catalysed by allantoinase: AB870_21695.
Allantoate <=> (S)-Ureidoglycolate + Urea. Allantoate + H2O <=> (S)-Ureidoglycolate + Urea (R02422, EC 3.5.3.4). Catalysed by allantoicase: AB870_03375, AB870_21705.
Urea <=> HCO3- + Ammonia. Urea + 2 H2O <=> HCO3- + 2 Ammonia (R13420, EC 3.5.1.5). Catalysed by urease subunit alpha: AB870_12810; urease subunit beta: AB870_12815; urease subunit gamma: AB870_12825.
Ammonia <=> L-Glutamine. ATP + L-Glutamate + Ammonia <=> ADP + Orthophosphate + L-Glutamine (R00253, EC 6.3.1.2). Catalysed by glutamine synthetase: AB870_20800.
(S)-Ureidoglycine <=> (S)-Ureidoglycolate. (S)-Ureidoglycine + H2O <=> (S)-Ureidoglycolate + Ammonia (R05554, EC 3.5.3.26). Catalysed by (S)-ureidoglycine aminohydrolase: AB870_23130.
Urate <=> 5-Hydroxyisourate. Urate + NADH + H+ + Oxygen <=> 5-Hydroxyisourate + NAD+ + H2O (R09514, EC 1.14.13.113). Catalysed by FAD-dependent urate hydroxylase: AB870_05305.
Acrylic acid <=> Acrylamide. Acrylic acid + Ammonia <=> Acrylamide + H2O (R05551, EC 3.5.1.4). Catalysed by amidase: AB870_04710.
Sulfite <=> Sulfate. Sulfite + H2O + 2 Ferricytochrome c <=> Sulfate + 2 Ferrocytochrome c + 2 H+ (R00528, EC 1.8.2.1). Catalysed by sulfite dehydrogenase (cytochrome) subunit A: AB870_10640.
O-Succinyl-L-homoserine + Hydrogen sulfide <=> L-Homocysteine + Succinate (R01288, EC 2.5.1.-). Catalysed by O-succinylhomoserine sulfhydrylase: AB870_20080.
Hydrogen sulfide <=> Polysulfide. n Hydrogen sulfide + n Quinone <=> Polysulfide + n Hydroquinone (R10152, EC 1.8.5.4). Catalysed by sulfide:quinone oxidoreductase: AB870_21810.
3-Oxoadipate <=> 3-Oxoadipyl-CoA. Succinyl-CoA + 3-Oxoadipate <=> Succinate + 3-Oxoadipyl-CoA (R02990, EC 2.8.3.6). Catalysed by 3-oxoadipate CoA-transferase, alpha subunit: AB870_14915; 3-oxoadipate CoA-transferase, beta subunit: AB870_14910.
Anthranilate <=> Anthraniloyl-CoA. ATP + Anthranilate + CoA <=> AMP + Diphosphate + Anthraniloyl-CoA (R00982, EC 6.2.1.32). Catalysed by 2-aminobenzoate-CoA ligase: AB870_03395.
Anthraniloyl-CoA <=> 2-Amino-5-oxocyclohex-1-enecarbonyl-CoA. Anthraniloyl-CoA + Oxygen + 2 NADH + 2 H+ <=> 2-Amino-5-oxocyclohex-1-enecarbonyl-CoA + H2O + 2 NAD+ (R03998, EC 1.14.13.40). Catalysed by anthraniloyl-CoA monooxygenase: AB870_03420.
Anthraniloyl-CoA <=> 2-Amino-5-oxocyclohex-1-enecarbonyl-CoA. Anthraniloyl-CoA + Oxygen + 2 NADPH + 2 H+ <=> 2-Amino-5-oxocyclohex-1-enecarbonyl-CoA + H2O + 2 NADP+ (R03999, EC 1.14.13.40). Catalysed by anthraniloyl-CoA monooxygenase: AB870_03420.
Thiosulfate <=> Sulfite. Thiosulfate + Cyanide ion <=> Sulfite + Thiocyanate (R01931, EC 2.8.1.1). Catalysed by thiosulfate/3-mercaptopyruvate sulfurtransferase: AB870_02930.
Parapyruvate <=> Pyruvate. Parapyruvate <=> 2 Pyruvate (R00008, EC 4.1.3.17). Catalysed by 4-hydroxy-4-methyl-2-oxoglutarate aldolase: AB870_12670, AB870_18715, AB870_18720, AB870_18725.
D-Glucose 1-phosphate <=> UDP-glucose. UTP + D-Glucose 1-phosphate <=> Diphosphate + UDP-glucose (R00289, EC 2.7.7.9). Catalysed by UTP--glucose-1-phosphate uridylyltransferase: AB870_02995.
UDP-glucose <=> UDP-glucuronate. UDP-glucose + H2O + 2 NAD+ <=> UDP-glucuronate + 2 NADH + 2 H+ (R00286, EC 1.1.1.22). Catalysed by UDPglucose 6-dehydrogenase: AB870_17415.
4-Carboxy-4-hydroxy-2-oxoadipate <=> Pyruvate + Oxaloacetate. 4-Carboxy-4-hydroxy-2-oxoadipate <=> Oxaloacetate + Pyruvate (R00350, EC 4.1.3.17). Catalysed by 4-hydroxy-4-methyl-2-oxoglutarate aldolase: AB870_12670, AB870_18715, AB870_18720, AB870_18725.
